One subsystem of Path2Models BMID000000142781, a genome-scale metabolic model of Pseudanabaena sp. PCC 7367: 7 reactions and 8 genes.
The model assigns no subsystems; reactions are grouped by the KEGG pathway of their KEGG reaction, so a group may be only a fragment of its pathway. Arrows are two-way because the pipeline did not curate directions.

1. Hydrogen selenide:NADP+ oxidoreductase, EC 1.8.1.2, 1.8.1.9
   2 H(+) + 3 H2O + 3 NADP(+) + hydrogen selenide <=> 5 H(+) + selenous acid + 3 NADPH  (intracellular)
   Genes: Pse7367_1550 or Pse7367_1900 or Pse7367_2373 or Pse7367_2946

2. L-selenocysteine selenide-lyase (L-alanine-forming), EC 4.4.1.16
   H(+) + L-alanine zwitterion + an oxidized electron acceptor + hydrogen selenide <=> AH2 + L-selenocysteine zwitterion  (intracellular)
   Genes: Pse7367_3106

3. ATP:selenate adenylyltransferase, EC 2.7.7.4
   2 H(+) + selenic acid + ATP <=> 2 H(+) + diphosphate(3-) + adenosine 5'-phosphoselenate  (intracellular)
   Genes: Pse7367_3142

4. Selenomethionine:tRNAMet ligase (AMP-forming), EC 6.1.1.10
   diphosphate(3-) + AMP + Sem-tRNA(Met) <=> L-selenomethionine + ATP + tRNA(Met)  (intracellular)
   Genes: Pse7367_2652

5. 5-methyltetrahydropteroyltri-L-glutamate:L-selenohomocysteine Se-methyltransferase, EC 2.1.1.13, 2.1.1.14
   5 H(+) + L-selenomethionine + tetrahydropteroyltri-L-glutamate(4-) <=> 5 H(+) + selenohomocysteine + 5-methyltetrahydropteroyltri-L-glutamate(4-)  (intracellular)
   Genes: Pse7367_1002

6. Se-methyl-L-selenocysteine methaneselenol-lyase (deaminating; pyruvate-forming), EC 4.4.1.16
   H2O + Se-methyl-L-selenocysteine zwitterion <=> NH4(+) + pyruvate + methylselenol  (intracellular)
   Genes: Pse7367_3106

7. methaneselenol:NADP+ oxidoreductase, EC 1.8.1.9
   2 H2O + 2 NADP(+) + methylselenol <=> 2 H(+) + Methylselenic acid + 2 NADPH  (intracellular)
   Genes: Pse7367_1550 or Pse7367_1900 or Pse7367_2373 or Pse7367_2946

Genes: Pse7367_1550, Pse7367_1900, Pse7367_2373, Pse7367_2946, Pse7367_2652, Pse7367_3106, Pse7367_3142, Pse7367_1002

Subsystem: Selenocompound metabolism